# Biosynthesis of nucleotide sugars - Lactobacillus johnsonii DPC 6026
KEGG pathway ljh01250
Organism: Lactobacillus johnsonii DPC 6026 (Prokaryotes > Bacteria > Bacilli > Lactobacillus)
Projected from a reference pathway through KEGG orthologs, so not all of it need apply to this organism.
Class: Pathway map

## UDP-MurNAc biosynthesis, Fru-6P => UDP-MurNAc (module M00995, complete in this genome)
(1) D-Fructose 6-phosphate => D-Glucosamine 6-phosphate. L-Glutamine + D-Fructose 6-phosphate <=> L-Glutamate + D-Glucosamine 6-phosphate (R00768, EC 2.6.1.16). Catalysed by glutamine---fructose-6-phosphate transaminase (isomerizing): LJP_0640.
(2) D-Glucosamine 6-phosphate => alpha-D-Glucosamine 1-phosphate. alpha-D-Glucosamine 1-phosphate <=> D-Glucosamine 6-phosphate (R02060, EC 5.4.2.10). Catalysed by phosphoglucosamine mutase: LJP_1258c.
(3) alpha-D-Glucosamine 1-phosphate => N-Acetyl-alpha-D-glucosamine 1-phosphate. Acetyl-CoA + alpha-D-Glucosamine 1-phosphate <=> CoA + N-Acetyl-alpha-D-glucosamine 1-phosphate (R05332, EC 2.3.1.157). Catalysed by bifunctional UDP-N-acetylglucosamine pyrophosphorylase / glucosamine-1-phosphate N-acetyltransferase: LJP_0213.
(4) N-Acetyl-alpha-D-glucosamine 1-phosphate => UDP-N-acetyl-alpha-D-glucosamine. UTP + N-Acetyl-alpha-D-glucosamine 1-phosphate <=> Diphosphate + UDP-N-acetyl-alpha-D-glucosamine (R00416, EC 2.7.7.23). Catalysed by bifunctional UDP-N-acetylglucosamine pyrophosphorylase / glucosamine-1-phosphate N-acetyltransferase: LJP_0213.
(5) UDP-N-acetyl-alpha-D-glucosamine => UDP-N-acetyl-3-(1-carboxyvinyl)-D-glucosamine. Phosphoenolpyruvate + UDP-N-acetyl-alpha-D-glucosamine <=> UDP-N-acetyl-3-(1-carboxyvinyl)-D-glucosamine + Orthophosphate (R00660, EC 2.5.1.7). Catalysed by UDP-N-acetylglucosamine 1-carboxyvinyltransferase: LJP_0229.
(6) UDP-N-acetyl-3-(1-carboxyvinyl)-D-glucosamine => UDP-N-acetylmuramate. UDP-N-acetylmuramate + NAD+ <=> UDP-N-acetyl-3-(1-carboxyvinyl)-D-glucosamine + NADH + H+ (R03191, EC 1.3.1.98). Catalysed by UDP-N-acetylmuramate dehydrogenase: LJP_1265c. Alternatively: UDP-N-acetylmuramate + NADP+ <=> UDP-N-acetyl-3-(1-carboxyvinyl)-D-glucosamine + NADPH + H+ (R03192, EC 1.3.1.98). Catalysed by UDP-N-acetylmuramate dehydrogenase: LJP_1265c.

## dTDP-L-Rha biosynthesis, Glc-1P => dTDP-L-Rha (module M00793, complete in this genome)
(1) D-Glucose 1-phosphate => dTDP-glucose. dTTP + D-Glucose 1-phosphate <=> Diphosphate + dTDP-glucose (R02328, EC 2.7.7.24). Catalysed by glucose-1-phosphate thymidylyltransferase: LJP_1113c.
(2) dTDP-glucose => dTDP-4-oxo-6-deoxy-D-glucose. dTDP-glucose <=> dTDP-4-oxo-6-deoxy-D-glucose + H2O (R06513, EC 4.2.1.46). Catalysed by dTDP-glucose 4,6-dehydratase: LJP_1114c.
(3) dTDP-4-oxo-6-deoxy-D-glucose <=> dTDP-4-dehydro-beta-L-rhamnose (R06514, EC 5.1.3.13). Catalysed by dTDP-4-dehydrorhamnose 3,5-epimerase: LJP_1112c.
(4) dTDP-4-dehydro-beta-L-rhamnose => dTDP-L-rhamnose. dTDP-L-rhamnose + NADP+ <=> dTDP-4-dehydro-beta-L-rhamnose + NADPH + H+ (R02777, EC 1.1.1.133). Catalysed by dTDP-4-dehydrorhamnose reductase: LJP_1111c.

## UDP-Gal biosynthesis, Gal => UDP-Gal (module M00554, complete in this genome)
(1) alpha-D-Galactose => alpha-D-Galactose 1-phosphate. ATP + alpha-D-Galactose <=> ADP + alpha-D-Galactose 1-phosphate (R01092, EC 2.7.1.6). Catalysed by galactokinase: LJP_1293c.
(2) alpha-D-Galactose 1-phosphate => UDP-alpha-D-galactose. UDP-glucose + alpha-D-Galactose 1-phosphate <=> D-Glucose 1-phosphate + UDP-alpha-D-galactose (R00955, EC 2.7.7.12). Catalysed by UDPglucose--hexose-1-phosphate uridylyltransferase: LJP_1292c.

## UDP-Galf biosynthesis, UDP-Glc => UDP-Galf (module M01004, complete in this genome)
(1) UDP-glucose <=> UDP-alpha-D-galactose (R00291, EC 5.1.3.2). Catalysed by UDP-glucose 4-epimerase: LJP_1299, LJP_1518.
(2) UDP-alpha-D-galactose <=> UDP-alpha-D-galactofuranose (R00505, EC 5.4.99.9). Catalysed by UDP-galactopyranose mutase: LJP_1122c.

## UDP-Glc biosynthesis, Glc => UDP-Glc (module M00549, partly present)
(1) alpha-D-Glucose => alpha-D-Glucose 6-phosphate. Reaction R01786 or R02189. No gene is listed for this step.
(2) alpha-D-Glucose 6-phosphate => D-Glucose 1-phosphate. D-Glucose 1-phosphate <=> alpha-D-Glucose 6-phosphate (R00959, EC 5.4.2.2). Catalysed by phosphoglucomutase: LJP_1290c.
(3) D-Glucose 1-phosphate => UDP-glucose. UTP + D-Glucose 1-phosphate <=> Diphosphate + UDP-glucose (R00289, EC 2.7.7.9). Catalysed by UTP--glucose-1-phosphate uridylyltransferase: LJP_0628.

## Further reactions
- D-Fructose 6-phosphate <=> D-Mannose 6-phosphate. D-Mannose 6-phosphate <=> D-Fructose 6-phosphate (R00772, EC 5.3.1.8). Catalysed by mannose-6-phosphate isomerase: LJP_1236c.
- UDP-N-acetyl-alpha-D-glucosamine <=> UDP-N-acetyl-D-mannosamine (R00420, EC 5.1.3.14). Catalysed by UDP-N-acetylglucosamine 2-epimerase (non-hydrolysing): LJP_0623.
- alpha-D-Glucose 6-phosphate <=> D-Fructose 6-phosphate (R13199, EC 5.3.1.9). Catalysed by glucose-6-phosphate isomerase: LJP_1230c.
- UDP-L-arabinose <=> UDP-L-arabinofuranose (R09009, EC 5.4.99.9). Catalysed by UDP-galactopyranose mutase: LJP_1122c.
- D-Fructose => D-Fructose 6-phosphate. ATP + D-Fructose <=> ADP + D-Fructose 6-phosphate (R00760, EC 2.7.1.4). Catalysed by fructokinase: LJP_0014.

## Modules complete in this genome
- UDP-Gal biosynthesis, Gal => UDP-Gal (M00554)
- dTDP-L-Rha biosynthesis, Glc-1P => dTDP-L-Rha (M00793)
- UDP-GlcNAc biosynthesis, prokaryotes, Fru-6P => UDP-GlcNAc (M00909)
- UDP-MurNAc biosynthesis, Fru-6P => UDP-MurNAc (M00995)
- UDP-Galf biosynthesis, UDP-Glc => UDP-Galf (M01004)
